One subsystem of 245018.3 (emmamglass/ProbioticsAndWomensHealth), a genome-scale metabolic model of Anaerostipes hadrus: 6 reactions and 9 genes.
The model file names no subsystems; reactions are grouped by the subsystem or pathway that their identifiers have in BiGG, VMH, KEGG or MetaCyc, so a group may be only a fragment of its pathway.
The model names genes by KEGG entries, such as lagg:B0E33_10030. These are probably homologs, not this organism's own genes.

1. Acylamide aminohydrolase, EC 3.5.1.4
   Benzamide + H2O → Benzoate + NH3  (cytosol)
   Genes: lagg:B0E33_10030 or vei:Veis_0353

2. Benzoyl phosphate phosphohydrolase, EC 3.6.1.7
   Benzoyl phosphate + H2O → Phosphate + H+ + Benzoate  (cytosol)
   Genes: bprl:CL2_08020

3. 3-hydroxy-5-oxohexanoyl-CoA:acetate CoA-transferase, EC 2.8.3.-, 2.8.3.8
   3-Hydroxy-5-oxohexanoate + Acetyl-CoA ⇌ 3-Hydroxy-5-oxohexanoyl-CoA + Acetate  (cytosol)
   Genes: bprl:CL2_15490 or meg:DKB62_06935

4. 4-Nitrophenylphosphatase, EC 3.1.3.1, 3.1.3.2, 3.1.3.41
   4-Nitrophenyl phosphate + H2O ⇌ PNP + Phosphate  (cytosol)
   Genes: bprl:CL2_22340 or bprl:CL2_20450

5. vanillin:NAD oxidoreductase, EC 1.2.1.67
   Vanillin + H2O + NAD ⇌ Vanillate + NADH + 2 H+  (cytosol)
   Genes: pstg:E8M01_18255

6. 4-Hydroxybenzoate Carboxy-Lyase (Phenol-Forming), EC 4.1.1.61
   4-Hydroxybenzoate + H+ → Phenol + CO2  (cytosol)
   Genes: bprl:CL2_28590

Genes: lagg:B0E33_10030, vei:Veis_0353, bprl:CL2_08020, bprl:CL2_15490, meg:DKB62_06935, bprl:CL2_22340, bprl:CL2_20450, pstg:E8M01_18255, bprl:CL2_28590

Subsystem: Aminobenzoate degradation